NP_bin_29_pep (JianfengLiu1/Biohydrogen_GEMs_iMeta): Aromatic Compound degradation
Organism: an organism or community that the file does not name
8 reactions.
The model file names no subsystems; reactions are grouped by the subsystem or pathway that their identifiers have in BiGG, VMH, KEGG or MetaCyc, so a group may be only a fragment of its pathway.

1. Benzoylsuccinyl-CoA thiolase (BSCT)
   CoA + 4 H+ + O-Succinylbenzoyl-CoA ⇌ Benzoyl-CoA + Succinyl-CoA  (cytosol)

2. Succinyl:benzoate CoA transferase (SUCBZT1)
   Benzoate + 4 H+ + Succinyl-CoA ⇌ Benzoyl-CoA + Succinate  (cytosol)

3. BenzoylCoA reductase (Ech associated, periplasm) 6 protons (BCR6pp)
   Benzoyl-CoA [cytosol] + Ferredoxin (reduced form 4:2) [cytosol] + 6 H+ [periplasm] ⇌ Cyclohexa-1,5-dienecarbonyl-CoA [cytosol] + Ferredoxin (oxidized form 4:2) [cytosol] + 4 H+ [cytosol]

4. Cyclohexa-1,5-dienecarbonyl-CoA hydro-lyase (CHDCCH), EC 4.2.1.100
   Cyclohexa-1,5-dienecarbonyl-CoA + H2O ⇌ 6-Hydroxycyclohex-1-ene-1-carboxyl-CoA  (cytosol)

5. 6-hydroxycyclohex-1-ene-1-carbonyl CoA dehydrogenase (HOCCD), EC 1.1.1.368
   6-Hydroxycyclohex-1-ene-1-carboxyl-CoA + NAD+ ⇌ 6-oxocyclohex-1-ene-1-carboxyl-CoA + 5 H+ + NADH  (cytosol)

6. 6-oxo-cyclohex-1-ene-carbonyl-CoA hydrolase (OCHCCH), EC 3.7.1.21
   3-Hydroxypimelyl-CoA → 6-oxocyclohex-1-ene-1-carboxyl-CoA + 2 H2O + 4 H+  (cytosol)

7. 3-hydroxypimeloyl-CoA dehydrogenase (3HOPCD), EC 1.1.1.259, 1.1.1.35
   3-Hydroxypimelyl-CoA + NAD+ ⇌ 3-Oxopimeloyl-CoA + H+ + NADH  (cytosol)

8. Oxopimelylcoa:glutarylcoa acyltransferase (OGCOAAT), EC 2.3.1, 2.3.1.16
   3-Oxopimeloyl-CoA + CoA ⇌ Glutaryl-CoA mitochondria + Acetyl-CoA + 5 H+  (cytosol)